Folate metabolism in Staphylococcus aureus M0648
Subsystem of AGORA2 Staphylococcus aureus M0648, a genome-scale metabolic model of Staphylococcus aureus M0648, version 2.01. It holds 24 reactions and 18 genes.

1. 4-amino-4-deoxychorismate synthase, EC 2.6.1.85
   chorismate + L-glutamine => 4-amino-4-deoxychorismate + L-glutamate  (cytosol)
   Genes: 1213721.3.1332_21.peg or 1213721.3.1333_22.peg

2. 4-aminobenzoate synthase, EC 4.1.3.38
   4-amino-4-deoxychorismate => 4-Aminobenzoate + H+ + Pyruvate  (cytosol)
   Genes: 1213721.3.1333_22.peg or 1213721.3.1334.peg

3. dihydropteroate synthase, EC 2.5.1.15
   2-Amino-4-hydroxy-6-hydroxymethyl-7,8-dihydropteridine + 4-Aminobenzoate => Dihydropteroate + H2O  (cytosol)
   Genes: B457_RS09885

4. dihydrofolate synthase, EC 6.3.2.12
   ATP + Dihydropteroate + L-glutamate => ADP + 7,8-Dihydrofolate + H+ + phosphate  (cytosol)
   Genes: 1213721.3.2306_11_19.peg

5. dihydrofolate reductase, EC 1.5.1.3
   7,8-Dihydrofolate + NADP+ <=> Folate + NADPH  (cytosol)
   Genes: B457_RS14395

6. Dihydrofolate Reductase, EC 1.5.1.3
   7,8-Dihydrofolate + H+ + NADPH <=> NADP+ + 5,6,7,8-Tetrahydrofolate  (cytosol)
   Genes: 1213721.3.2025_12.peg

7. TetrahydrofolateL-glutamate gamma-ligase (ADP-forming), EC 6.3.2.17
   ATP + L-glutamate + 5,6,7,8-Tetrahydrofolate => ADP + H+ + phosphate + Tetrahydrofolyl-[Glu](2)  (cytosol)
   Genes: 1213721.3.2306_11_19.peg

8. Formate-Tetrahydrofolate Ligase, EC 6.3.2.17
   ATP + Formate + 5,6,7,8-Tetrahydrofolate => 10-Formyltetrahydrofolate + ADP + phosphate  (cytosol)
   Genes: B457_RS16105

9. Folylpolyglutamate Synthetase (10Fthf), EC 6.3.2.17
   10-Formyltetrahydrofolate + ATP + 4 L-glutamate => 10-formyltetrahydrofolate-[Glu](5) + ADP + 3 H2O + H+ + phosphate  (cytosol)
   Genes: B457_RS15770 and B457_RS15770

10. Methenyltetrahydrofolate Cyclohydrolase, EC 3.5.4.9
   H2O + 5,10-Methenyltetrahydrofolate <=> 10-Formyltetrahydrofolate + H+  (cytosol)
   Genes: B457_RS16105 or (B457_RS12550 and B457_RS12550)

11. dihydropteroate synthase, EC 2.5.1.15
   2-Amino-4-hydroxy-6-hydroxymethyl-7,8-dihydropteridine diphosphate + 4-Aminobenzoate => Dihydropteroate + Diphosphate  (cytosol)
   Genes: 1213721.3.1134.peg

12. alkaline phosphatase (Dihydroneopterin), EC 3.1.3.1
   7,8-dihydroneopterin 3-triphosphate(4-) + 3 H2O => Dihydroneopterin + 2 H+ + 3 phosphate  (cytosol)
   Genes: B457_RS06880

13. dihydroneopterin aldolase, EC 4.1.2.25
   Dihydroneopterin => 2-Amino-4-hydroxy-6-hydroxymethyl-7,8-dihydropteridine + glycolaldehyde  (cytosol)
   Genes: 1213721.3.1135_7.peg

14. 2-amino-4-hydroxy-6-hydroxymethyldihydropteridine diphosphokinase, EC 2.7.6.3
   2-Amino-4-hydroxy-6-hydroxymethyl-7,8-dihydropteridine + ATP => 2-Amino-4-hydroxy-6-hydroxymethyl-7,8-dihydropteridine diphosphate + AMP + H+  (cytosol)
   Genes: 1213721.3.1136.peg

15. Meso-diaminopimelate D-dehydrogenase, EC 1.4.1.16
   meso-2,6-Diaminoheptanedioate + H2O + NADP+ <=> H+ + L-2-Amino-6-oxopimelate + NADPH + Ammonium  (cytosol)
   Genes: 1213721.3.2000.peg

16. Dihydroneopterin triphosphate pyrophosphatase, EC 3.6.1.-
   7,8-dihydroneopterin 3-triphosphate(4-) + H2O => Dihydroneopterin monophosphate + H+ + Diphosphate  (cytosol)

17. Dihydroneopterin monophosphate dephosphorylase, EC 3.6.1.-
   Dihydroneopterin monophosphate + H2O => Dihydroneopterin + phosphate  (cytosol)

18. 5-Formethyltetrahydrofolate Cyclo-Ligase, EC 6.3.3.2
   5-formyltetrahydrofolate(2-) + ATP => ADP + 5,10-Methenyltetrahydrofolate + phosphate  (cytosol)
   Genes: B457_RS15255

19. Methylenetetrahydrofolate Dehydrogenase (NADP), EC 1.5.1.5
   5,10-Methylenetetrahydrofolate + NADP+ <=> 5,10-Methenyltetrahydrofolate + NADPH  (cytosol)
   Genes: B457_RS12550 and B457_RS12550

20. methylenetetrahydrofolate reductase NADPH2, EC 1.5.1.20
   5-Methyltetrahydrofolate + NADP+ <=> 2 H+ + 5,10-Methylenetetrahydrofolate + NADPH  (cytosol)
   Genes: B457_RS09225

21. GTP 7, 8-8, 9-Dihydrolase, EC 3.5.4.16
   GTP + H2O => Formamidopyrimidine nucleoside triphosphate  (cytosol)
   Genes: B457_RS10225

22. Formamidopyrimidine Nucleoside Triphosphate 7, 8-8, 9-Dihydrolase, EC 3.5.4.16
   Formamidopyrimidine nucleoside triphosphate + H2O => 2,5-Diaminopyrimidine nucleoside triphosphate + Formate + H+  (cytosol)
   Genes: B457_RS10225

23. GTP 7, 8-8, 9-Dihydrolase, EC 3.5.4.16
   2,5-Diaminopyrimidine nucleoside triphosphate => 2,5-Diamino-6-(5-triphosphoryl-3,4-trihydroxy-2-oxopentyl)- amino-4-oxopyrimidine  (cytosol)
   Genes: B457_RS10225

24. 2-Amino-4-Hydroxy-6- (Erythro-1, 2, 3-Trihydroxypropyl) Dihydropteridine Triphosphate 7, 8-8, 9-Dihydrolase, EC 3.5.4.16
   7,8-dihydroneopterin 3-triphosphate(4-) + H2O => 2,5-Diamino-6-(5-triphosphoryl-3,4-trihydroxy-2-oxopentyl)- amino-4-oxopyrimidine  (cytosol)
   Genes: B457_RS10225

Genes: 1213721.3.1333_22.peg, 1213721.3.1334.peg, 1213721.3.1332_21.peg, B457_RS06880, 1213721.3.2000.peg, B457_RS14395, 1213721.3.2025_12.peg, 1213721.3.2306_11_19.peg, 1213721.3.1135_7.peg, B457_RS09885, 1213721.3.1134.peg, B457_RS15770, B457_RS15255, B457_RS16105, 1213721.3.1136.peg, B457_RS09225, B457_RS12550, B457_RS10225